GeneralModelUpdatedV2 (HelikarLab/COMO): Ubiquinone synthesis
Organism: Homo sapiens
18 reactions and 5 genes.

1. 3- (4-Hydroxyphenyl-)Lactate Formation (34HPLFM), EC 1.1.1.222, 1.1.1.237
   Proton + Nicotinamide Adenine Dinucleotide - Reduced + 3-(4-Hydroxyphenyl)Pyruvate => Nicotinamide Adenine Dinucleotide + 3-(4-Hydroxyphenyl)Lactate  (mitochondrion)
   Evidence: PMID 11583838, 12232327
   Note: IT reaction involved in formation of 4-hydroxybenzoate from tyrosine.

2. 4-Hydroxycinnamate Formation (T4HCINNMFM), EC 4.2.1.-
   3-(4-Hydroxyphenyl)Lactate => Water + Trans-4-Coumarate  (mitochondrion)
   Evidence: PMID 11583838, 12232327
   Note: IT reaction involved in formation of 4-hydroxybenzoate from tyrosine.

3. P-Coumaroyl Coenzyme A Formation (COUCOAFm), EC 6.2.1.12
   Coenzyme A + Adenosine Triphosphate + Trans-4-Coumarate => P-Coumaroyl Coenzyme A + Adenosine Monophosphate + Diphosphate  (mitochondrion)
   Evidence: PMID 11583838, 12232327
   Note: IT reaction involved in formation of 4-hydroxybenzoate from tyrosine. (EC 6.2.1.12) .

4. 4-Hydroxybenzoyl Coenzyme A Formation (4HBZCOAFm)
   Water + Nicotinamide Adenine Dinucleotide + Coenzyme A + P-Coumaroyl Coenzyme A => Proton + Nicotinamide Adenine Dinucleotide - Reduced + 4-Hydroxybenzoyl Coenzyme A + Acetyl Coenzyme A  (mitochondrion)
   Evidence: PMID 11583838, 12232327
   Note: IT reaction involved in formation of 4-hydroxybenzoate from tyrosine.

5. 4-Hydroxybenzoate Formation (4HBZFm), EC 3.1.2.23
   Water + 4-Hydroxybenzoyl Coenzyme A => Proton + Coenzyme A + 4-Hydroxybenzoate  (mitochondrion)
   Evidence: PMID 11583838, 12232327
   Note: IT reaction involved in formation of 4-hydroxybenzoate from tyrosine.

6. Hydroxybenzoate Decaprenyltransferase (HBZOPT10m), EC 2.5.1.39
   4-Hydroxybenzoate + All Trans Decaprenyl Diphosphate => 3-Decaprenyl-4-Hydroxybenzoate + Diphosphate  (mitochondrion)
   Genes: COQ2
   Evidence: PMID 15153069, 1965190, 7380842
   Note: Used to make Ubiquinone-10 EC 2.5.1.- IT

7. Hydroxylation of 3-Decaprenyl-4-Hydroxybenzoate (NADH) (3DPHBH1)
   Oxygen + Proton + Nicotinamide Adenine Dinucleotide - Reduced + 3-Decaprenyl-4-Hydroxybenzoate => Water + Nicotinamide Adenine Dinucleotide + 3-Decaprenyl-4,5-Dihdydroxybenzoate  (mitochondrion)
   Evidence: PMID 11051212
   Note: Used to make Ubiquinone-10 enzyme has not been identified yet. IT

8. Dihydroxydecaprenylbenzoate Methyltransferase (DHDPBMTm), EC 2.1.1.114
   3-Decaprenyl-4,5-Dihdydroxybenzoate + S-Adenosyl-L-Methionine => Proton + S-Adenosyl-L-Homocysteine + 3-Decaprenyl-4-Hydroxy-5-Methoxybenzoate  (mitochondrion)
   Genes: COQ3
   Evidence: PMID 10777520, 1965190, 7380842
   Note: Used to make Ubiquinone-10 EC  2.1.1.114 IT

9. 3-Decaprenyl-4-Hydroxy-5-Methoxybenzoate Decarboxylation (DPHMBDCm), EC 4.1.1
   Proton + 3-Decaprenyl-4-Hydroxy-5-Methoxybenzoate => Carbon Dioxide + 2-Decaprenyl-6-Methoxyphenol  (mitochondrion)
   Evidence: PMID 11051212, 7380842
   Note: enzyme has not been identified yet IT

10. Ubiquinone Biosynthesis Monooxgenase Coq6 (COQ6m)
   Oxygen + 2-Decaprenyl-6-Methoxyphenol => Water + 2-Decaprenyl-6-Methoxy-1,4-Benzoquinone  (mitochondrion)
   Genes: COQ6
   Evidence: PMID 11051212, 1965190, 7380842
   Note: _1.13.12.- IT

11. Ubiquinone Biosynthesis Methyltransferase Coq5 (COQ5m)
   S-Adenosyl-L-Methionine + 2-Decaprenyl-6-Methoxy-1,4-Benzoquinone => Proton + S-Adenosyl-L-Homocysteine + 2-Decaprenyl-6-Methoxy-3-Methyl-1,4-Benzoquinone  (mitochondrion)
   Evidence: PMID 10777520, 1965190, 7380842

12. Ubiquinone Biosynthesis Coq7 (COQ7m), EC 3.1.1.1
   Oxygen + Proton + Nicotinamide Adenine Dinucleotide Phosphate - Reduced + 2-Decaprenyl-6-Methoxy-3-Methyl-1,4-Benzoquinone => Water + Nicotinamide Adenine Dinucleotide Phosphate + 2-Decaprenyl-5-Hydroxy-6-Methoxy-3-Methyl-1,4-Benzoquinone  (mitochondrion)
   Genes: COQ7
   Evidence: PMID 11051212, 1965190, 7380842
   Note: _1.14.13.- IT

13. Methyltransferase Coq3 (COQ3m)
   S-Adenosyl-L-Methionine + 2-Decaprenyl-5-Hydroxy-6-Methoxy-3-Methyl-1,4-Benzoquinone => Proton + S-Adenosyl-L-Homocysteine + Ubiquinone-10  (mitochondrion)
   Genes: COQ3
   Evidence: PMID 10777520, 11051212, 1965190, 7380842
   Note: _2.1.1.114 IT

14. HMR 6907 (HMR_6907), EC 1.14.13.-
   Oxygen + 3 Proton + Nicotinamide Adenine Dinucleotide Phosphate - Reduced + 2-Decaprenyl-6-Methoxyphenol => Water + Nicotinamide Adenine Dinucleotide Phosphate + 2-Methoxy-6-All Trans-Decaprenyl-2-Methoxy-1,4-Benzoquinol  (mitochondrion)
   Genes: COQ6

15. 2-Methoxy-6-Polyprenyl-1, 4-Benzoquinol Methylase (HMR_6908), EC 2.1.1.201
   S-Adenosyl-L-Methionine + 2-Methoxy-6-All Trans-Decaprenyl-2-Methoxy-1,4-Benzoquinol => Proton + S-Adenosyl-L-Homocysteine + 6-Methoxy-3-Methyl-2-All-Trans-Decaprenyl-1,4-Benzoquinol  (mitochondrion)
   Genes: COQ5

16. HMR 6909 (HMR_6909), EC 1.14.-.-
   Oxygen + Proton + Nicotinamide Adenine Dinucleotide Phosphate - Reduced + 6-Methoxy-3-Methyl-2-All-Trans-Decaprenyl-1,4-Benzoquinol => Water + Nicotinamide Adenine Dinucleotide Phosphate + 3-Demethylubiquinol-10  (mitochondrion)
   Genes: COQ7

17. 3-Demethylubiquinol 3-O-Methyltransferase (HMR_6910), EC 2.1.1.64
   S-Adenosyl-L-Methionine + 3-Demethylubiquinol-10 => 3 Proton + S-Adenosyl-L-Homocysteine + Ubiquinol-10  (mitochondrion)
   Genes: COQ3

18. Hydroxylation of 3-Decaprenyl-4-Hydroxybenzoate (NADPH) (3DPHBH2)
   Oxygen + Proton + Nicotinamide Adenine Dinucleotide Phosphate - Reduced + 3-Decaprenyl-4-Hydroxybenzoate => Water + Nicotinamide Adenine Dinucleotide Phosphate + 3-Decaprenyl-4,5-Dihdydroxybenzoate  (mitochondrion)
   Evidence: PMID 11051212
   Note: Used to make Ubiquinone-10 enzyme has not been identified yet. IT